Pathway: Steroid degradation - Nocardioides sp. Arc9.136
KEGG pathway nocr00984
Organism: Nocardioides sp. Arc9.136 (Prokaryotes > Bacteria > Actinomycetota > Nocardioides)
The steps and any description are KEGG's general ones. This genome's genes are matched to them by orthology.
Only part of this genome's gene assignments is listed here.
Class: Metabolism > Xenobiotics biodegradation and metabolism

Reactions
Cholesterol => Cholest-4-en-3-one. Cholesterol + Oxygen <=> Cholest-4-en-3-one + Hydrogen peroxide (R01459, EC 1.1.3.6). Catalysed by cholesterol oxidase: OSR43_17380.
(2E)-3-[(3aS,4S,5R,7aS)-5-Hydroxy-7a-methyl-1-oxooctahydro-1H-inden-4-yl]prop-2-enoyl-CoA => 3-[(3aS,4S,5R,7aS)-5-Hydroxy-7a-methyl-1-oxooctahydro-1H-inden-4-yl]-3-hydroxypropanoyl-CoA. (2E)-3-[(3aS,4S,5R,7aS)-5-Hydroxy-7a-methyl-1-oxooctahydro-1H-inden-4-yl]prop-2-enoyl-CoA + H2O <=> 3-[(3aS,4S,5R,7aS)-5-Hydroxy-7a-methyl-1-oxooctahydro-1H-inden-4-yl]-3-hydroxypropanoyl-CoA (R13477, EC 4.2.1.-). Catalysed by enoyl-CoA hydratase: OSR43_16870.
3-[(3aS,4S,5R,7aS)-5-Hydroxy-7a-methyl-1-oxooctahydro-1H-inden-4-yl]-3-hydroxypropanoyl-CoA <=> 3-[(3aS,4S,5R,7aS)-5-Hydroxy-7a-methyl-1-oxooctahydro-1H-inden-4-yl]-3-oxopropanoyl-CoA (R13478). Catalysed by 3-hydroxyl acyl-CoA dehydrogenase: OSR43_09685.
3-[(3aS,4S,5R,7aS)-5-Hydroxy-7a-methyl-1-oxooctahydro-1H-inden-4-yl]-3-oxopropanoyl-CoA => Acetyl-CoA + (3aS,4S,5R,7aS)-5-Hydroxy-7a-methyl-1-oxooctahydro-1H-indene-4-carboxyl-CoA. 3-[(3aS,4S,5R,7aS)-5-Hydroxy-7a-methyl-1-oxooctahydro-1H-inden-4-yl]-3-oxopropanoyl-CoA + CoA <=> (3aS,4S,5R,7aS)-5-Hydroxy-7a-methyl-1-oxooctahydro-1H-indene-4-carboxyl-CoA + Acetyl-CoA (R13479, EC 2.3.1.16). Catalysed by acetyl-CoA acyltransferase: OSR43_09645, OSR43_09695.
(3R)-2-(2-carboxyethyl)-3-methyl-6-oxocyclohex-1-ene-1-carboxyl-CoA => 9-Carboxy-6-methyl-3,7-dioxononanoyl-CoA. (3R)-2-(2-carboxyethyl)-3-methyl-6-oxocyclohex-1-ene-1-carboxyl-CoA + H2O <=> 9-Carboxy-6-methyl-3,7-dioxononanoyl-CoA (R13482, EC 4.1.-.-). Catalysed by COCHEA-CoA hydrolase alpha subunit: OSR43_09670.
9-Carboxy-6-methyl-3,7-dioxononanoyl-CoA => Acetyl-CoA + 7-Carboxy-4-methyl-5-oxoheptanoyl-CoA. 9-Carboxy-6-methyl-3,7-dioxononanoyl-CoA + CoA <=> 7-Carboxy-4-methyl-5-oxoheptanoyl-CoA + Acetyl-CoA (R13483, EC 2.3.1.16). Catalysed by acetyl-CoA acyltransferase: OSR43_09645, OSR43_09695.
5-Androstene-3,17-dione <=> Androstenedione (R09955, EC 5.3.3.1). Catalysed by steroid Delta-isomerase: OSR43_18000.
3,24-Dioxocholest-4-en-26-oyl-CoA => Propanoyl-CoA + 3-Oxochol-4-en-24-oyl-CoA. 3,24-Dioxocholest-4-en-26-oyl-CoA + CoA <=> 3-Oxochol-4-en-24-oyl-CoA + Propanoyl-CoA (R13467, EC 2.3.1.16). Catalysed by acetyl-CoA acyltransferase: OSR43_09645, OSR43_09695.
3-Oxochol-4-en-24-oyl-CoA => 3-Oxochol-4,22-dien-24-oyl-CoA. 3-Oxochol-4-en-24-oyl-CoA + Acceptor <=> 3-Oxochol-4,22-dien-24-oyl-CoA + Reduced acceptor (R13468, EC 1.3.99.-). Catalysed by 3-oxochol-4-en-24-oyl-CoA dehydrogenase: OSR43_09225.
3,22-Dioxochol-4-en-24-oyl-CoA => Acetyl-CoA + 3-Oxopregnene-20-carboxyl-CoA. 3,22-Dioxochol-4-en-24-oyl-CoA + CoA <=> 3-Oxopregnene-20-carboxyl-CoA + Acetyl-CoA (R13471, EC 2.3.1.16). Catalysed by acetyl-CoA acyltransferase: OSR43_09645, OSR43_09695.
